RNA polymerase - Zymomonas mobilis subsp. mobilis ZM4
KEGG pathway zmo03020
Organism: Zymomonas mobilis subsp. mobilis ZM4 (Prokaryotes > Bacteria > Alphaproteobacteria > Zymomonas)
Projected from a reference pathway through KEGG orthologs, so not all of it need apply to this organism.
Class: Genetic Information Processing > Transcription

Genes:
ZMO0731: DNA-directed RNA polymerase, beta subunit [K03043; EC 2.7.7.6]
ZMO0732: DNA-directed RNA polymerase, beta' subunit [K03046; EC 2.7.7.6]
ZMO0541: DNA-directed RNA polymerase, alpha subunit [K03040; EC 2.7.7.6]
ZMO1720: DNA-directed RNA polymerase, omega subunit [K03060; EC 2.7.7.6]
